Murein Recycling in Escherichia coli str. K-12 substr. MG1655
Subsystem of results_no_weight_file (opencobra/cobratoolbox), a genome-scale metabolic model of Escherichia coli str. K-12 substr. MG1655. It holds 38 reactions and 28 genes.
The model file names no subsystems; reactions are grouped by the subsystem or pathway that their identifiers have in BiGG, VMH, KEGG or MetaCyc, so a group may be only a fragment of its pathway.

- D-Alanyl-D-alanine + H2O → 2 ala-D in the cytosol. D-alanine-D-alanine dipeptidase (EC 3.4.13.22), encoded by ddpX.
- H2O + Two disacharide linked murein units, tripeptide crosslinked tetrapeptide (A2pm->D-ala) (middle of chain) → Two linked disacharide tetrapeptide and tripeptide murein units (uncrosslinked, middle of chain) in the periplasm. murein D,D-endopeptidase (murein3px4p) (periplasm), encoded by (dacB) or (pbpG) or (mepA).
- Two linked disacharide tetrapeptide and tripeptide murein units (uncrosslinked, middle of chain) → N-Acetyl-D-glucosamine(anhydrous)N-Acetylmuramyl-tripeptide + N-Acetyl-D-glucosamine(anhydrous)N-Acetylmuramyl-tetrapeptide in the periplasm. murein lytic transglycosylase (murein4p3p) (periplasm), encoded by (mltB) or (mltC) or (mltA) or (slt) or (emtA).
- N-Acetyl-D-glucosamine(anhydrous)N-Acetylmuramyl-tripeptide + H2O → L-alanine-D-glutamate-meso-2,6-diaminoheptanedioate + N-Acetyl-D-glucosamine(anhydrous)N-Acetylmuramic acid in the periplasm. N-Acetyl-D-glucosamine(anhydrous)N-Acetylmuramyl-tripeptide amidase (periplasm), encoded by (amiB) or (amiC) or (amiA).
- L-alanine-D-glutamate-meso-2,6-diaminoheptanedioate [periplasm] + ATP C10H12N5O13P3 [cytosol] + H2O [cytosol] → L-alanine-D-glutamate-meso-2,6-diaminoheptanedioate [cytosol] + ADP C10H12N5O10P2 [cytosol] + H+ [cytosol] + Phosphate [cytosol]. tripeptide (LalaDgluMdap) transport via ABC system (periplasm), encoded by (oppF) and (oppB) and (oppC) and (mppA) and (oppD).
- L-alanine-D-glutamate-meso-2,6-diaminoheptanedioate + H2O → Meso-2,6-Diaminoheptanedioate + L-alanine-D-glutamate in the cytosol. L-alanyl-gamma-D-glutamyl-meso-diaminopimelate hydrolase, encoded by mpaA.
- L-alanine-D-glutamate ⇌ L-alanine-L-glutamate in the cytosol. L-alanyl-gamma-glutamate epimerase (EC 5.1.1.20), encoded by ycjG.
- L-alanine-L-glutamate + H2O → ala-L + glu-L in the cytosol. L-alanyl-gamma-L-glutamate peptidase (EC 3.4.13.18), encoded by pepD.
- L-alanine-D-glutamate-meso-2,6-diaminoheptanedioate + ATP C10H12N5O13P3 + uamr → ADP C10H12N5O10P2 + H+ + Phosphate + ugmd in the cytosol. UDP-N-acetylmuramate:L-alanyl-gamma-D-glutamyl-meso-diaminopimelate ligase, encoded by mpl.
- N-Acetyl-D-glucosamine(anhydrous)N-Acetylmuramic acid [periplasm] + H+ [periplasm] → N-Acetyl-D-glucosamine(anhydrous)N-Acetylmuramic acid [cytosol] + H+ [cytosol]. GlcNAc-anhMurNAc transport in via proton symport (periplasm), encoded by ampG.
- N-Acetyl-D-glucosamine(anhydrous)N-Acetylmuramic acid + H2O → N-Acetyl-D-glucosamine + anhm in the cytosol. N-Acetyl-D-glucosamine(anhydrous)N-Acetylmuramyl beta -1,4-N-acetylglucosaminidase, encoded by nagZ.
- N-Acetyl-D-glucosamine + ATP C10H12N5O13P3 → N-Acetyl-D-glucosamine 6-phosphate + ADP C10H12N5O10P2 + H+ in the cytosol. N-acetylglucosamine kinase (EC 2.7.1.59), encoded by nagK.
- anhm + ATP C10H12N5O13P3 + H2O → N-acetylmuramate 6-phosphate + ADP C10H12N5O10P2 + H+ in the cytosol. 1,6-anhydrous-N-Acetylmuramate kinase, encoded by anmK.
- N-Acetyl-D-glucosamine(anhydrous)N-Acetylmuramyl-tripeptide [periplasm] + H+ [periplasm] → N-Acetyl-D-glucosamine(anhydrous)N-Acetylmuramyl-tripeptide [cytosol] + H+ [cytosol]. GlcNAc-anhMurNAc tripeptide transport in via proton symport (periplasm), encoded by ampG.
- N-Acetyl-D-glucosamine(anhydrous)N-Acetylmuramyl-tripeptide + H2O → L-alanine-D-glutamate-meso-2,6-diaminoheptanedioate + N-Acetyl-D-glucosamine(anhydrous)N-Acetylmuramic acid in the cytosol. N-Acetyl-D-glucosamine(anhydrous)N-Acetylmuramyl-tripeptide amidase, encoded by ampD.
- N-Acetyl-D-glucosamine(anhydrous)N-Acetylmuramyl-tripeptide + H2O → N-Acetyl-D-glucosamine + 1,6-anhydrous-N-Acetylmuramyl-tripeptide in the cytosol. N-Acetyl-D-glucosamine(anhydrous)N-Acetylmuramyl-tripeptide beta -1,4-N-acetylglucosaminidase, encoded by nagZ.
- 1,6-anhydrous-N-Acetylmuramyl-tripeptide + H2O → L-alanine-D-glutamate-meso-2,6-diaminoheptanedioate + anhm in the cytosol. anhydrous-N-Acetylmuramyl-tripeptide amidase, encoded by ampD.
- N-Acetyl-D-glucosamine(anhydrous)N-Acetylmuramyl-tetrapeptide + H2O → L-alanine-D-glutamate-meso-2,6-diaminoheptanedioate-D-alanine + N-Acetyl-D-glucosamine(anhydrous)N-Acetylmuramic acid in the periplasm. N-Acetyl-D-glucosamine(anhydrous)N-Acetylmuramyl-tetrapeptide amidase (periplasm), encoded by (amiC) or (amiA) or (amiB).
- L-alanine-D-glutamate-meso-2,6-diaminoheptanedioate-D-alanine + H2O → L-alanine-D-glutamate-meso-2,6-diaminoheptanedioate + ala-D in the periplasm. tetrapeptide L,D-carboxypeptidase (periplasm), no gene assigned.
- L-alanine-D-glutamate-meso-2,6-diaminoheptanedioate-D-alanine [periplasm] + ATP C10H12N5O13P3 [cytosol] + H2O [cytosol] → L-alanine-D-glutamate-meso-2,6-diaminoheptanedioate-D-alanine [cytosol] + ADP C10H12N5O10P2 [cytosol] + H+ [cytosol] + Phosphate [cytosol]. tetrapeptide (LalaDgluMdapDala) transport via ABC system (periplasm), encoded by (oppF) and (oppC) and (oppB) and (oppA) and (oppD).
- L-alanine-D-glutamate-meso-2,6-diaminoheptanedioate-D-alanine + H2O → L-alanine-D-glutamate-meso-2,6-diaminoheptanedioate + ala-D in the cytosol. tetrapeptide L,D-carboxypeptidase, encoded by ldcA.
- L-alanine-D-glutamate-meso-2,6-diaminoheptanedioate-D-alanine + ATP C10H12N5O13P3 + uamr → ADP C10H12N5O10P2 + H+ + Phosphate + um4p in the cytosol. UDP-N-acetylmuramate:L-alanyl-gamma-D-glutamyl-meso-diaminopimelate-D-alanine ligase, encoded by mpl.
- H2O + um4p → ala-D + ugmd in the cytosol. UDP-N-acetylmuramoyl-L-alanyl-D-gamma-glutamyl-meso-2,6-diaminopimelate-D-alanine L,D-carboxypeptidase, encoded by ldcA.
- N-Acetyl-D-glucosamine(anhydrous)N-Acetylmuramyl-tetrapeptide + H2O → ala-D + N-Acetyl-D-glucosamine(anhydrous)N-Acetylmuramyl-tripeptide in the periplasm. N-Acetyl-D-glucosamine(anhydrous)N-Acetylmuramyl-tetrapeptide L,D-carboxypeptidase (periplasmic), no gene assigned.
- N-Acetyl-D-glucosamine(anhydrous)N-Acetylmuramyl-tetrapeptide [periplasm] + H+ [periplasm] → N-Acetyl-D-glucosamine(anhydrous)N-Acetylmuramyl-tetrapeptide [cytosol] + H+ [cytosol]. GlcNAc-anhMurNAc tetrapeptide transport in via proton symport (periplasm), encoded by ampG.
- N-Acetyl-D-glucosamine(anhydrous)N-Acetylmuramyl-tetrapeptide + H2O → L-alanine-D-glutamate-meso-2,6-diaminoheptanedioate-D-alanine + N-Acetyl-D-glucosamine(anhydrous)N-Acetylmuramic acid in the cytosol. N-Acetyl-D-glucosamine(anhydrous)N-Acetylmuramyl-tetrapeptide amidase, encoded by ampD.
- N-Acetyl-D-glucosamine(anhydrous)N-Acetylmuramyl-tetrapeptide + H2O → ala-D + N-Acetyl-D-glucosamine(anhydrous)N-Acetylmuramyl-tripeptide in the cytosol. N-Acetyl-D-glucosamine(anhydrous)N-Acetylmuramyl-tetrapeptide L,D-carboxypeptidase, encoded by ldcA.
- N-Acetyl-D-glucosamine(anhydrous)N-Acetylmuramyl-tetrapeptide + H2O → N-Acetyl-D-glucosamine + 1,6-anhydrous-N-Acetylmuramyl-tetrapeptide in the cytosol. N-Acetyl-D-glucosamine(anhydrous)N-Acetylmuramyl-tetrapeptide beta -1,4-N-acetylglucosaminidase, encoded by nagZ.
- 1,6-anhydrous-N-Acetylmuramyl-tetrapeptide + H2O → L-alanine-D-glutamate-meso-2,6-diaminoheptanedioate-D-alanine + anhm in the cytosol. anhydrous-N-Acetylmuramyl-tetrapeptide amidase, encoded by ampD.
- 1,6-anhydrous-N-Acetylmuramyl-tetrapeptide + H2O → ala-D + 1,6-anhydrous-N-Acetylmuramyl-tripeptide in the cytosol. anhydrous-N-Acetylmuramyl-tetrapeptide L,D-carboxypeptidase, encoded by ldcA.
- H2O + Two disacharide linked murein units, pentapeptide crosslinked tetrapeptide (A2pm->D-ala) (middle of chain) → Two linked disacharide pentapeptide and tetrapeptide murein units (uncrosslinked, middle of chain) in the periplasm. murein D,D-endopeptidase (murein5px4p) (periplasm), encoded by (dacB) or (pbpG) or (mepA).
- H2O + Three disacharide linked murein units (tetrapeptide crosslinked tetrapeptide (A2pm->D-ala) & tetrapeptide corsslinked tetrapeptide (A2pm->D-ala)) (middle of chain) → Three disacharide linked murein units (tetrapeptide crosslinked tetrapeptide (A2pm->D-ala), one uncrosslinked tetrapaptide) (middle of chain) in the periplasm. murein D,D-endopeptidase (murein4px4px4p) (periplasm), encoded by (dacB) or (pbpG) or (mepA).
- Three disacharide linked murein units (tetrapeptide crosslinked tetrapeptide (A2pm->D-ala), one uncrosslinked tetrapaptide) (middle of chain) → N-Acetyl-D-glucosamine(anhydrous)N-Acetylmuramyl-tetrapeptide + Two disacharide linked murein units, tetrapeptide corsslinked tetrapeptide (A2pm->D-ala) (middle of chain) in the periplasm. murein lytic transglycosylase (murein4px4p4p) (periplasm), encoded by (mltA) or (emtA) or (slt) or (mltC) or (mltB).
- H2O + Two disacharide linked murein units, tetrapeptide corsslinked tetrapeptide (A2pm->D-ala) (middle of chain) → Two linked disacharide tetrapeptide murein units (uncrosslinked, middle of chain) in the periplasm. murein D,D-endopeptidase (murein4px4p) (periplasm), encoded by (dacB) or (pbpG) or (mepA).
- Two linked disacharide tetrapeptide murein units (uncrosslinked, middle of chain) → 2 N-Acetyl-D-glucosamine(anhydrous)N-Acetylmuramyl-tetrapeptide in the periplasm. murein lytic transglycosylase (murein4p4p) (periplasm), encoded by (mltB) or (mltC) or (mltA) or (slt) or (emtA).
- H2O + Two disacharide linked murein units, tripeptide crosslinked tripeptide (A2pm->A2pm) (middle of chain) → Two linked disacharide tripeptide murein units (uncrosslinked, middle of chain) in the periplasm. murein L,D-endopeptidase (murein3px3p) (periplasm), no gene assigned.
- Two linked disacharide tripeptide murein units (uncrosslinked, middle of chain) → 2 N-Acetyl-D-glucosamine(anhydrous)N-Acetylmuramyl-tripeptide in the periplasm. murein lytic transglycosylase (murein3p3p) (periplasm), encoded by (mltB) or (mltC) or (mltA) or (slt) or (emtA).
- H2O + Two disacharide linked murein units, pentapeptide corsslinked tripeptide (A2pm->A2pm) (middle of chain) → Two linked disacharide pentapeptide and tripeptide murein units (uncrosslinked, middle of chain) in the periplasm. murein L,D-endopeptidase (murein5px3p) (periplasm), no gene assigned.

Genes: oppF, oppB, oppC, mppA, oppD, ldcA, oppA, nagK, ampD, amiB, amiC, amiA, nagZ, ampG, ddpX, ycjG, anmK, mpaA, pepD, dacB, pbpG, mepA, mltB, mltC, mltA, slt, emtA, mpl